# Cardiolipin Biosynthesis CL(22:5(7Z,10Z,13Z,16Z,19Z)/16:0/18:4(6Z,9Z,12Z,15Z)/18:2(9Z,12Z)) (SMP0683558)

Organism: Rattus norvegicus
Category: Metabolite Pathway / Metabolic

## Summary
Cardiolipin (CL) is an important component of the inner mitochondrial membrane where it constitutes about 20% of the total lipid composition. It is essential for the optimal function of numerous enzymes that are involved in mitochondrial energy metabolism (Wikipedia). Cardiolipin biosynthesis occurs mainly in the mitochondria, but there also exists an alternative synthesis route for CDP-diacylglycerol that takes place in the endoplasmic reticulum. This second route may supplement this pathway. All membrane-localized enzymes are coloured dark green in the image. First, dihydroxyacetone phosphate (or glycerone phosphate) from glycolysis is used by the cytosolic enzyme glycerol-3-phosphate dehydrogenase [NAD(+)] to synthesize sn-glycerol 3-phosphate. Second, the mitochondrial outer membrane enzyme glycerol-3-phosphate acyltransferase esterifies an acyl-group to the sn-1 position of sn-glycerol 3-phosphate to form 1-acyl-sn-glycerol 3-phosphate (lysophosphatidic acid or LPA). Third, the enzyme 1-acyl-sn-glycerol-3-phosphate acyltransferase converts LPA into phosphatidic acid (PA or 1,2-diacyl-sn-glycerol 3-phosphate) by esterifying an acyl-group to the sn-2 position of the glycerol backbone. PA is then transferred to the inner mitochondrial membrane to continue cardiolipin synthesis. Fourth, magnesium-dependent phosphatidate cytidylyltransferase catalyzes the conversion of PA into CDP-diacylglycerol. Fifth, CDP-diacylglycerol--glycerol-3-phosphate 3-phosphatidyltransferase synthesizes phosphatidylglycerophosphate (PGP). Sixth, phosphatidylglycerophosphatase and protein-tyrosine phosphatase dephosphorylates PGP to form phosphatidylglycerol (PG). Last, cardiolipin synthase catalyzes the synthesis of cardiolipin by transferring a phosphatidyl group from a second CDP-diacylglycerol to PG. It requires a divalent metal cation cofactor.

## References
PMID 15057822, PMID 22673903, PMID 15489334, PMID 15632090